Reactions with no subsystem in an organism or community that the file does not name (part 1 of 24)
Subsystem of metaCycRxns (SysBioChalmers/RAVEN), a genome-scale metabolic model of an organism or community that the file does not name. It holds 6815 reactions.

reaction | equation | compartment | EC | gene rule | PMID
N-Benzyloxycarbonylglycine urethanehydrolase | N-CBZ-glycine + H+ + H2O <=> Phenylcarbinol + CO2 + Glycine | several | 3.5.1.58 | - | -
N(alpha)-Benzyloxycarbonyl-L-leucine urethanehydrolase | N(alpha)-Benzyloxycarbonyl-L-leucine + H+ + H2O <=> Phenylcarbinol + CO2 + L-Leucine | several | 3.5.1.64 | - | -
Acetyl-CoA:L-leucine N-acetyltransferase | Acetyl-CoA + L-Leucine <=> CoA + N-Acetyl-L-leucine + H+ | several | 2.3.1.66 | - | -
L-leucine:NAD+ oxidoreductase(deaminating) | L-Leucine + NAD + H2O => 4MOP + NH3 + NADH + H+ | several | 1.4.1.9 | - | -
RXN-17525 | 4MOP + NADPH + H+ => D-2-Hydroxyisocaproate + NADP | several | 1.1.1.272 | - | -
4-methyl-2-oxopentanoate dehydrogenase (lipoamide) | 4MOP + BCAA-dehydrogenase-lipoyl + H+ => BCAA-dehydrogenase-3MB-DH-lipoyl + CO2 | several | 1.2.4.4 | - | 5656388, 5689906, 447664, 283398, 10966480
RXN-19534 | 4MOP + CoA + 2 Oxidized-ferredoxins <=> CO2 + Isovaleryl-CoA + H+ + 2 Reduced-ferredoxins | several | 1.2.7.7 | - | -
isovaleryl-CoA:S-adenosyl-L-methionine isovaleryltranserase (lactone-forming, methylthioadenosine-releasing) | Isovaleryl-CoA + S-Adenosyl-L-methionine <=> 5-Methylthioadenosine + CoA + 3-methyl-N-[(3S)-2-oxotetrahydrofuran-3-yl]butanamide + H+ | several | 2.3.1.228 | - | -
4-coumaroyl-CoA:S-adenosyl-L-methionine trans-4-coumaroyltranserase (lactone-forming, methylthioadenosine-releasing) | 4-Coumaroyl-CoA + S-Adenosyl-L-methionine <=> 5-Methylthioadenosine + CoA + N-4-coumaroyl-L-homoserine lactone + H+ | several | 2.3.1.229 | - | -
RXN-15866 | 2 S-Adenosylmethioninamine + Spermidine <=> 2 5-Methylthioadenosine + N4-bis(aminopropyl)spermidine + 2 H+ | several | 2.5.1.128 | - | -
ACL5 | S-Adenosylmethioninamine + Spermidine <=> 5-Methylthioadenosine + (4-azaniumylbutyl)({3-[(3- azaniumylpropyl)azaniumyl]propyl})azanium + H+ | several | 2.5.1.79 | - | 17560575, 18599510, 19075322
Acyl-homoserine-lactone synthase | Octanoyl-ACP + S-Adenosyl-L-methionine <=> 5-Methylthioadenosine + Acyl carrier protein + N-(octanoyl)-L-homoserine lactone + H+ | several | 2.3.1.184 | - | -
Acyl-homoserine-lactone synthase | 3-Oxohexanoyl-[acp] + S-Adenosyl-L-methionine <=> 5-Methylthioadenosine + Acyl carrier protein + N-(3-Oxohexanoyl)homoserine lactone + H+ | several | 2.3.1.184 | - | -
Acyl-homoserine-lactone synthase | Beta-3-hydroxybutyryl-ACPs + S-Adenosyl-L-methionine <=> 5-Methylthioadenosine + Acyl carrier protein + N-(3-hydroxybutanoyl)-L-homoserine lactone + H+ | several | 2.3.1.184 | - | -
N-(3-oxo-dodecanoyl)-L-homoserine lactone synthase | 3-oxododecanoyl-acp + S-Adenosyl-L-methionine <=> 5-Methylthioadenosine + Acyl carrier protein + N-(3-oxo-dodecanoyl)-L-homoserine lactone + H+ | several | 2.3.1.184 | - | -
N-butyryl-L-homoserine lactone synthase | Butyryl-ACP + S-Adenosyl-L-methionine <=> 5-Methylthioadenosine + Acyl carrier protein + N-Butyryl-L-homoserine lactone + H+ | several | 2.3.1.184 | - | -
Acyl-homoserine-lactone synthase | 3-oxooctanoyl-acp + S-Adenosyl-L-methionine <=> 5-Methylthioadenosine + Acyl carrier protein + OOHL + H+ | several | 2.3.1.184 | - | -
S-adenosyl-L-methionine:tRNA-uridine 3-(3-amino-3-carboxypropyl)transferase | S-Adenosyl-L-methionine + 16S rRNA uracil <=> 3-N-3-carboxypropyl-uridine47-tRNAPhe + 5-Methylthioadenosine + H+ | several | 2.5.1.25 | - | -
RXN-15698 | Bis(3-aminopropyl)amine + S-Adenosylmethioninamine <=> 5-Methylthioadenosine + 1,5,9,13-tetraazatridecane + H+ | several | 2.5.1.126 | - | -
S-Adenosylmethioninamine:propane-1,3-diamine | 1,3-Propanediamine + S-Adenosylmethioninamine <=> 5-Methylthioadenosine + Bis(3-aminopropyl)amine + H+ | several | 2.5.1.23 | - | -
RXN-10988 | 3 2,3-Dihydroxybenzoate + Bis(3-aminopropyl)amine + 2 L-Threonine <=> Vibriobactin + 7 H2O | several | - | - | 11112537
RXN-10464 | 1,5,9,13-tetraazatridecane + O2 + H2O => 3-Aminopropanal + H2O2 + Bis(3-aminopropyl)amine | several | 1.5.3.16 | - | 16778015
beta-Aminopropion aldehyde:NAD+ oxidoreductase | 3-Aminopropanal + NAD + H2O <=> beta-Alanine + NADH + 2 H+ | several | - | - | 21053011
RXN-14175 | ATP + beta-Alanine + Pantoate => ADP + PAN + H+ + Phosphate | several | 6.3.2.44 | - | 18422645
Pantothenate amidohydrolase | PAN + H2O <=> beta-Alanine + Pantoate | several | 3.5.1.22 | - | -
3-Guanidinopropanoate amidinopropionase | 3-Guanidinopropanoate + H2O <=> beta-Alanine + Urea | several | 3.5.3.17 | - | -
N-Amidino-L-aspartate amidinohydrolase | N-Amidino-L-aspartate + H2O <=> L-Aspartate + Urea | several | 3.5.3.14 | - | -
L-aspartate:NAD+ oxidoreductase (deaminating) | L-Aspartate + NAD(P)+ + H2O <=> NH3 + NADH-P-OR-NOP + Oxaloacetate + H+ | several | 1.4.1.21 | - | -
nitric oxide, NAD(P)H2:oxygen oxidoreductase | NADH-P-OR-NOP + 2 NO + 2 O2 => NAD(P)+ + 2 Nitrate + H+ | several | 1.14.12.17 | - | -
RXN-14756 | UDP-GalNAc + 2 NAD(P)+ + H2O => UDP-N-acetyl-D-galactosaminuronic acid + 2 NADH-P-OR-NOP + 3 H+ | several | - | - | 10931835
D-Glyceraldehyde-3-phosphate:NAD+ oxidoreductase(phosphorylating) | Glyceraldehyde3-phosphate + NAD(P)+ + Phosphate <=> 1,3-Bisphospho-D-glycerate + NADH-P-OR-NOP + H+ | several | 1.2.1.59 | - | -
3-Phospho-D-glyceroyl-phosphate:polyphosphate phosphotransferase | 1,3-Bisphospho-D-glycerate <=> 3-Phosphoglycerate | several | 2.7.4.17 | - | -
RXN-17276 | 3-Phosphoglycerate + Hpr-pi-phospho-L-histidines => DPG + -His- | several | - | - | -
RXN-15512 | 2-or-3 phospho-D-glycerate + Hpr-pi-phospho-L-histidines <=> DPG + -His- | several | - | - | -
RXN-15509 | DPG + -His- <=> 2-or-3 phospho-D-glycerate + Hpr-pi-phospho-L-histidines | several | - | - | -
RXN-15510 | 2-Phospho-D-glycerate + Hpr-pi-phospho-L-histidines <=> DPG + -His- | several | - | - | -
RXN-19854 | Asp(-) + N(tele)-phospho-L-histidine residue <=> CPD-21398 + -His- | several | - | - | -
RXN-19780 | CPD-21398 + H2O <=> H+ + Phosphate + Asp(-) | several | - | - | -
aspartate beta-hydroxylase | 2-Oxoglutarate + O2 + Asp(-) => CO2 + (2S)-3-hydroxyaspartate residue + Succinate | several | 1.14.11.16 | - | -
succinate:NAD+ oxidoreductase | NAD + Succinate <=> Fumarate + NADH + H+ | several | 1.3.1.6 | - | -
RXN0-5245 | 2 e- + Fumarate + 2 H+ => Succinate | several | - | - | -
O-Succinyl-L-homoserine succinate-lyase (adding cysteine) | H2S + O-Succinyl-L-homoserine <=> Homocysteine + H+ + Succinate | several | 2.5.1.48 | - | -
Glutathione:homocystine oxidoreductase | 2 GSH + Homocystine <=> 2 Homocysteine + Oxidized glutathione | several | 1.8.4.1 | - | -
S-Adenosyl-L-methionine:L-homocysteine S-methyltransferase | Homocysteine + S-Adenosyl-L-methionine => S-Adenosyl-homocysteine + L-Methionine + H+ | several | 2.1.1.10 | - | -
S-Adenosyl-L-homocysteine aminohydrolase | S-Adenosyl-homocysteine + H2O => NH3 + S-Inosyl-L-homocysteine | several | 3.5.4.28 | - | -
Aminotransferase | 4-methylthio 2-oxobutyrate + L-Tryptophan <=> Indolepyruvate + L-Methionine | several | 2.6.1.27 | - | 23377040
3-(indol-3-yl)pyruvate synthase (ferredoxin) | CoA + Indolepyruvate + 2 Oxidized-ferredoxins => CO2 + H+ + 2 Reduced-ferredoxins + S-2-(Indol-3-yl)acetyl-CoA | several | 1.2.7.8 | - | -
RXN-18214 | O2 + 2 H+ + 2 Reduced-ferredoxins + Vitamin D3 => Calcidiol + 2 Oxidized-ferredoxins + H2O | several | 1.14.15.22 | - | -
CYP24A1 | Calcidiol + O2 + 2 H+ + 2 Reduced-adrenal-ferredoxins => Secalciferol + 2 Oxidized-adrenal-ferredoxins + H2O | several | 1.14.15.16 | - | -
RXN-18233 | Secalciferol + O2 + 2 H+ + 2 Reduced-adrenal-ferredoxins => (1S,3R,5Z,7E,24R)-9,10-seco-5,7,10(19)-cholestatriene-1,3,24,25-tetrol + 2 Oxidized-adrenal-ferredoxins + H2O | several | 1.14.15.18 | - | -
RXN-14052 | (1S,3R,5Z,7E,24R)-9,10-seco-5,7,10(19)-cholestatriene-1,3,24,25-tetrol + O2 + 2 H+ + 2 Reduced-adrenal-ferredoxins => (1S)-1,25-dihydroxy-24-oxocalciol + 2 Oxidized-adrenal-ferredoxins + 2 H2O | several | 1.14.15.16 | - | -
RXN-14053 | (1S)-1,25-dihydroxy-24-oxocalciol + O2 + 2 H+ + 2 Reduced-adrenal-ferredoxins => (1S)-1,23,25-trihydroxy-24-oxocalciol + 2 Oxidized-adrenal-ferredoxins + H2O | several | 1.14.15.16 | - | -
RXN-13685 | NADPH + 2 Oxidized-adrenal-ferredoxins => NADP + H+ + 2 Reduced-adrenal-ferredoxins | several | 1.18.1.6 | - | 4144106, 235468, 6766943, 3011431, 2924777, 10369776
C27-side chain cleavage enzyme | Cholesterol + 3 O2 + 6 H+ + 6 Reduced-adrenal-ferredoxins => Isohexanal + 6 Oxidized-adrenal-ferredoxins + Pregnenolone + 4 H2O | several | 1.14.15.6 | - | -
Pregnenolone:NAD+ 3-oxidoreductase | NAD + Pregnenolone <=> NADH + Progesterone + H+ | several | - | - | -
Ketosteroid,NADPH:oxygen oxidoreductase (20-hydroxylating, | NADPH + O2 + Progesterone + H+ => Testosterone acetate + NADP + H2O | several | 1.14.13.54 | - | -
progesterone hydroxylase | A(H2) + O2 + Progesterone => an oxidized electron carrier + Testosterone acetate + H2O | several | 1.14.99.4 | - | -
NDMA-dependent alcohol dehydrogenase | an oxidized electron carrier + Ethanol => Acetaldehyde + A(H2) | several | 1.1.99.36 | - | -
rxn11730 | D-Allothreonine <=> Acetaldehyde + Glycine | several | 4.1.2.42 | - | -
(24R,24'R)-Fucosterol-epoxide acetaldehyde-lyase | (24R,28R)-Fucosterol epoxide <=> Acetaldehyde + Desmosterol | several | 4.1.2.33 | - | -
Ethanolamine-phosphate phospho-lyase (deaminating) | Phosphoethanolamine + H2O <=> Acetaldehyde + NH3 + Phosphate | several | 4.2.3.2 | - | -
RXN-8092 | Acetaldehyde + O2 + H2O => Acetate + H2O2 + H+ | several | 1.2.3.1 | - | -
4-Acetamidobutyryl-CoA amidohydrolase | 4-Acetamidobutanoyl-CoA + H2O <=> 4-Aminobutanoyl-CoA + Acetate | several | 3.5.1.51 | - | -
Acetyl-CoA:malonate CoA-transferase | Acetyl-CoA + Malonate <=> Acetate + Malonyl-CoA | several | 2.8.3.3 | - | -
RXN0-6375 | Acetate + CO2 + 2 e- + 2 H+ => Pyruvate + H2O | several | - | - | -
acetylenedicarboxylate carboxy-lyase | 2-Butynedioic acid + H+ + H2O <=> CO2 + Pyruvate | several | 4.1.1.78 | - | -
2,2-Dialkylglycine carboxylyase(amino-transferring) | 2,2-Dialkylglycine + H+ + Pyruvate <=> CO2 + Dialkyl ketone + L-Alanine | several | 4.1.1.64 | - | -
RXN-19479 | ATP + ACP + L-Alanine => AMP + L-Alanyl-AmbB + PPi | several | - | - | -
RXN-18664 | Octylamine + Pyruvate <=> 1-Octanal + L-Alanine | several | 2.6.1.115 | - | -
1-Octanol:NAD+ oxidoreductase | NAD + 1-Octanol <=> 1-Octanal + NADH + H+ | several | 1.1.1.73 | - | -
RXN-48 | 2-amino-4-carboxypyrimidine + L-Alanine <=> CO2 + Lathyrine + H2O | several | - | - | -
5-Aminolevulinate:pyruvate aminotransferase | 5-Aminolevulinate + Pyruvate <=> 4,5-Dioxopentanoate + L-Alanine | several | 2.6.1.43 | - | -
RXN-19480 | ATP + L-Alanine + ACP => AMP + L-alanyl-alanyl-carrier-protein + PPi | several | - | - | -
aminopentol aminotransferase | (2S,3S,5R,10R,12S,14S,15R,16R)-2-amino-12,16-dimethylicosane-3,5,10,14,15-pentol + Pyruvate <=> (3S,5R,10R,12S,14S,15R,16R)-3,5,10,14,15-pentahydroxy-12,16-dimethyleicosan-2-one + L-Alanine | several | - | - | 19922747
RXN-19481 | ATP + L-Alanine + ACP => AMP + L-Alanyl-PhsB + PPi | several | - | - | -
L-alanine-(S)-methylmalonate semialdehyde aminotransferase | (2S)-2-methyl-3-oxopropanoate + L-Alanine <=> L-3-Amino-isobutyrate + Pyruvate | several | - | - | 15066855
L-Serine-O-sulfate ammonia-lyase (pyruvate-forming) | L-Serine O-sulfate + H2O <=> NH3 + H+ + Pyruvate + Sulfate | several | 4.3.1.10 | - | -
rxn11734 | 3-Phosphonopyruvate + H2O <=> H+ + Pyruvate + Phosphate | several | 3.11.1.3 | - | -
RXN-19826 | (2S)-2-amino-4-{[(1S)-1-carboxy-2-(1H-imidazol-4-yl)ethyl]amino}butanoate + NADPH + H+ + Pyruvate => yersinopine + NADP + H2O | several | - | - | 29618515
RXN0-5269 | 2 e- + 2 H+ + Pyruvate => L-Lactate | several | - | - | -
(S)-Lactate:oxygen 2-oxidoreductase(decarboxylating) | L-Lactate + O2 => Acetate + CO2 + H2O | several | 1.13.12.4 | - | -
ascorbate phosphorylation IV | Acetylphosphate + L-Ascorbate <=> 2-phospho-L-ascorbate + Acetate + H+ | several | - | - | -
phosphoascorbate dephosphorylation | 2-phospho-L-ascorbate + H2O => L-Ascorbate + Phosphate | several | - | - | -
Fe(III):ascorbate oxidorectuctase (electron-translocating) | L-Ascorbate + fe3 => Ascorbate radical + Fe2+ | several | 7.2.1.3 | - | -
RXN-15597 | Ascorbate radical + e- => L-Ascorbate | several | - | - | -
ascorbate phosphorylation | L-Ascorbate + ATP <=> 2-phospho-L-ascorbate + ADP + H+ | several | - | - | -
ascorbate phosphorylation III | L-Ascorbate + PPi <=> 2-phospho-L-ascorbate + H+ + Phosphate | several | - | - | -
violaxanthin de-epoxidase | 2 L-Ascorbate + Violaxanthin + 2 H+ <=> Zeaxanthin + 2 Dehydroascorbate + 2 H2O | several | 1.23.5.1 | - | -
rxn07405 | 2 UDP-glucose + Zeaxanthin => Zeaxanthin diglucoside + 2 H+ + 2 UDP | several | 2.4.1.276 | - | 1409639
RXN-14018 | Zeaxanthin + 2 NADH + 2 O2 + 2 H+ => Nostoxanthin + 2 NAD + 2 H2O | several | - | - | -
zeaxanthin epoxidase | Zeaxanthin + 2 O2 + 4 H+ + 4 Reduced-ferredoxins => Violaxanthin + 4 Oxidized-ferredoxins + 2 H2O | several | 1.14.15.21 | - | -
RXN-17520 | O2 + 2 H+ + 2 Reduced-ferredoxins + Testosterone <=> (1alpha,17beta)-1,17-dihydroxyandrost-4-en-3-one + 2 Oxidized-ferredoxins + H2O | several | 1.14.15.19 | - | -
RXN-16852 | Methyl-Branched-Lipids + O2 + 2 H+ + 2 Reduced-ferredoxins <=> Omega-Hydroxy-Me-Branched-Lipids + 2 Oxidized-ferredoxins + H2O | several | 1.14.15.14 | - | 19933331
RXN-16851 | Farnesyldiphosphate + O2 + 2 H+ + 2 Reduced-ferredoxins <=> (2E,6E)-omega-hydroxy-farnesyl diphosphate + 2 Oxidized-ferredoxins + H2O | several | 1.14.15.14 | - | 19933331
RXN-16850 | Geranylgeraniol + O2 + 2 H+ + 2 Reduced-ferredoxins <=> (2E,6E,10E,14E)-2,6,10,14-tetramethylhexadeca-2,6,10,14-tetraene-1,16-diol + 2 Oxidized-ferredoxins + H2O | several | 1.14.15.14 | - | 19933331
RXN-16849 | 2-trans,6-trans-Farnesol + O2 + 2 H+ + 2 Reduced-ferredoxins <=> (2E,6E)-omega-hydroxy-farnesol + 2 Oxidized-ferredoxins + H2O | several | 1.14.15.14 | - | 19933331
RXN-16847 | O2 + Phytanate + 2 H+ + 2 Reduced-ferredoxins <=> 16-hydroxy-3,7,11,15-tetramethylhexadecanoate + 2 Oxidized-ferredoxins + H2O | several | 1.14.15.14 | - | 19933331
RXN-15468 | e- + Oxidized-ferredoxins => Reduced-ferredoxins | several | - | - | -
RXN-17549 | Acetochlor + O2 + 2 H+ + 2 Reduced-ferredoxins => Aethylformiat + 2-chloro-2'-ethyl-6'-methylacetanilide + 2 Oxidized-ferredoxins + H2O | several | 1.14.15.23 | - | 7461603
RXN-17742 | e- + Oxidized-ferredoxins => Reduced-ferredoxins | several | - | - | -
RXN-17548 | Alachlor + O2 + 2 H+ + 2 Reduced-ferredoxins => 2-Chloro-2',6'-diethylacetanilide + HCO2CH3 + 2 Oxidized-ferredoxins + H2O | several | 1.14.15.23 | - | 7461603
CDHMSARC-RXN | Acetyl-CoA + tetrahydrosarcinapterin + 2 Oxidized-ferredoxins + H2O <=> CO2 + CoA + 1-[4-({(1R)-1-[(6S,7S)-2-amino-5,7-dimethyl-4-oxo-3,4,5,6,7,8-hexahydropteridin-6-yl]ethyl}amino)phenyl]-5-O-[5-O-({[(2S)-4-carboxylato-1-{[(1S)-1,3-dicarboxylatopropyl]amino}-1-oxobutan-2-yl]oxy}phosphinato)-alpha-DD-ribofuranosyl]-1-deoxy-D-ribitol + 2 H+ + 2 Reduced-ferredoxins | several | - | - | -
METHTRANSBARK-RXN | tetrahydrosarcinapterin + Methanol <=> 1-[4-({(1R)-1-[(6S,7S)-2-amino-5,7-dimethyl-4-oxo-3,4,5,6,7,8-hexahydropteridin-6-yl]ethyl}amino)phenyl]-5-O-[5-O-({[(2S)-4-carboxylato-1-{[(1S)-1,3-dicarboxylatopropyl]amino}-1-oxobutan-2-yl]oxy}phosphinato)-alpha-DD-ribofuranosyl]-1-deoxy-D-ribitol + H2O | several | - | - | -
RXN-17547 | Butachlor + O2 + 2 H+ + 2 Reduced-ferredoxins => 2-Chloro-2',6'-diethylacetanilide + FEMA 2916 + 2 Oxidized-ferredoxins + H2O | several | 1.14.15.23 | - | 7461603
2-ketoisovalerate ferredoxin reductase | 3-Methyl-2-oxobutanoate + CoA + 2 Oxidized-ferredoxins <=> CO2 + Isobutyryl-CoA + H+ + 2 Reduced-ferredoxins | several | 1.2.7.7 | - | -
RXN18C3-113 | 2,4-di(2-methyl)butanoyl-3-(6-methyl)heptanoyl-sucrose + Isobutyryl-CoA <=> CoA + 2,4-di(2-methyl)butanoyl-3-(6-methyl)heptanoyl-6-isobutanoyl-sucrose | several | - | - | 28701351
RXN18C3-111 | 2,4-di(2-methyl)butanoyl-3-(5-methyl)hexanoyl-sucrose + Isobutyryl-CoA <=> CoA + 2,4-di(2-methyl)butanoyl-3-(5-methyl)hexanoyl-6-isobutanoyl-sucrose | several | - | - | 28701351
RXN18C3-109 | 2,4-di(2-methyl)butanoyl-3-(4-methyl)pentanoyl-sucrose + Isobutyryl-CoA <=> CoA + 2,4-di(2-methyl)butanoyl-3-(4-methyl)pentanoyl-6-isobutanoyl-sucrose | several | - | - | 28701351
2-Methylpropanoyl-CoA CoA-carbonylmutase | Isobutyryl-CoA <=> Butyryl-CoA | several | 5.4.99.13 | - | -
RXN-18672 | n-Butanol + Butyryl-CoA => CoA + butyl butanoate | several | 2.3.1.84 | - | 21450321
RXN-18368 | Butyryl-CoA + Carnitine => CoA + (3R)-3-(butyryloxy)-4-(trimethylammonio)butanoate | several | 2.3.1.7 | - | -
RXN-20228 | Butyryl-CoA + Cholesterol => CoA + cholesteryl butanoate | several | 2.3.1.26 | - | -
RXN-13671 | CoA + 2-methylpropionaldehyde + NAD <=> Isobutyryl-CoA + NADH + H+ | several | 1.2.1.10 | - | -
RXN-17521 | Androstenedione + O2 + 2 H+ + 2 Reduced-ferredoxins => (1alpha)-1-hydroxyandrost-4-ene-3,17-dione + 2 Oxidized-ferredoxins + H2O | several | 1.14.15.19 | - | -
RXN-16466 | 5-hexenoyl-ACPs + O2 + 2 H+ + 2 Reduced-ferredoxins <=> 5-hexynoyl-ACPs + 2 Oxidized-ferredoxins + 2 H2O | several | 1.14.19.40 | - | -
RXN-16702 | 3-(3,4-dihydroxyphenyl)propanoyl-CoA + 2 NAD + 2 Reduced-ferredoxins <=> Caffeoyl-CoA + 2 NADH + 2 Oxidized-ferredoxins | several | 1.3.1.108 | - | -
RXN-16745 | 3-(3,4-dihydroxyphenyl)propanoyl-CoA + Caffeate <=> Caffeoyl-CoA + Dihydrocaffeic acid | several | 2.8.3.23 | - | -
RXN-7842 | Caffeoyl-CoA + pelargonidin-3,5-di-O-beta-D-glucoside <=> CoA + pelargonidin-3,5-diglucoside-5-O-caffeoylglucoside | several | 2.3.1.153 | - | -
RXN-19128 | Caffeoyl-CoA + 2 Malonyl-CoA + H+ => 2 CO2 + 3 CoA + 2-[2-(3,4-dihydroxyphenyl)ethenyl]-6-hydroxy-pyran-4-one | several | - | - | -
RXN-19129 | 2 2-[2-(3,4-dihydroxyphenyl)ethenyl]-6-hydroxy-pyran-4-one + H2O2 => 3,14'-bihispidinyl + 2 H2O | several | 1.11.1.7 | - | 18239425
Caffeoyl-CoA:putrescine N-(3,4-dihydroxycinnamoyl)transferase | Caffeoyl-CoA + Putrescine <=> CoA + N-Caffeoylputrescine + H+ | several | 2.3.1.138 | - | -
Caffeoyl-CoA:isocitrate 3-O-(3,4-dihydroxycinnamoyl)transferase | Caffeoyl-CoA + D-threo-Isocitric acid <=> CoA + 2-Caffeoylisocitrate | several | 2.3.1.126 | - | -
3,4-dihydroxy-L-phenylalanine ammonia-lyase(3,4-dihydroxyphenylpropanoate-forming) | L-Dopa + NADH + H+ <=> NH3 + Dihydrocaffeic acid + NAD | several | 4.3.1.22 | - | -
[Co(II) trimethylamine-specific corrinoid protein] reductase | ATP + Co2-MttC-Proteins + Reduced-ferredoxins + H2O <=> ADP + MttC-Proteins + Oxidized-ferredoxins + H+ + Phosphate | several | - | - | 19043046
[Co(II) dimethylamine-specific corrinoid protein] reductase | ATP + Co2-MtbC-Proteins + Reduced-ferredoxins + H2O <=> ADP + MtbC-Proteins + Oxidized-ferredoxins + H+ + Phosphate | several | - | - | 19043046
[Co(II) methylamine-specific corrinoid protein] reductase | ATP + Co2-MtmC-Proteins + Reduced-ferredoxins + H2O <=> ADP + MtmC-Proteins + Oxidized-ferredoxins + H+ + Phosphate | several | - | - | 19043046
RXN-16387 | 1-octadecanoyl 2-acyl-glycerolipid + O2 + 2 H+ + 2 Reduced-ferredoxins <=> 1-[(9Z)-octadecenoyl]-2-acylglycerolipid + 2 Oxidized-ferredoxins + 2 H2O | several | 1.14.19.28 | - | -
RXN-16386 | 1-[(9Z)-octadecenoyl]-2-acylglycerolipid + O2 + 2 H+ + 2 Reduced-ferredoxins <=> 1-Linoleoyl-2-acyl-glycerolipids + 2 Oxidized-ferredoxins + 2 H2O | several | 1.14.19.45 | - | -
RXN-16385 | 1-Linoleoyl-2-acyl-glycerolipids + O2 + 2 H+ + 2 Reduced-ferredoxins <=> 1-[(6Z,9Z,12Z)-octadec-6,9,12-trienoyl]-2-acylglycerolipid + 2 Oxidized-ferredoxins + 2 H2O | several | 1.14.19.46 | - | -
RXN-16993 | 1-[(6Z,9Z,12Z)-octadec-6,9,12-trienoyl]-2-acylglycerolipid + O2 + 2 H+ + 2 Reduced-ferredoxins <=> 1-[(6Z,9Z,12Z,15Z)-octadec-6,9,12,15-tetraenoyl]-2-acylglycerolipids + 2 Oxidized-ferredoxins + 2 H2O | several | 1.14.19.36 | - | -
RXN-15038 | 2 Oxidized-ferredoxins + Reduced-Factor-F420 <=> Oxidized-Factor-F420 + 2 H+ + 2 Reduced-ferredoxins | several | 1.5.7.2 | - | -
D-glucose-6-phosphate:F420 1-oxidoreductase | beta-D-Glucose 6-phosphate + Oxidized-Factor-F420 <=> 6-phospho-D-glucono-1-5-lactone + Reduced-Factor-F420 | several | 1.1.98.2 | - | -
RXN-14819 | D-glucose-6-phosphate + NAD(P)+ <=> 6-phospho-D-glucono-1-5-lactone + NADH-P-OR-NOP + H+ | several | 1.1.1.363 | - | -
(5Z)-(15S)-11alpha-hydroxy-9,15-dioxoprostanoate:NAD+ | (5Z)-(15S)-11alpha-Hydroxy-9,15-dioxoprostanoate + NAD(P)+ <=> (5Z,13E)-11alpha-Hydroxy-9,15-dioxoprost-13-enoate + NADH-P-OR-NOP + H+ | several | 1.3.1.48 | - | -
(5Z,13E)-(15S)-11alpha,15-Dihydroxy-9-oxoprost-13-enoate:NAD+15- | Dinoprostone + NAD <=> (5Z,13E)-11alpha-Hydroxy-9,15-dioxoprost-13-enoate + NADH + H+ | several | 1.1.1.141 | - | -
RXN-17335 | 1-hydroxy-2-methyl-3-[(2E,6E)-3,7,11-trimethyldodeca-2,6,10-trien-1-yl]quinolin-4(1H)-one + NADH-P-OR-NOP + O2 + H+ => 4-hydroxy-2-methyl-1-oxo-4-[(2E,6E)-3,7,11-trimethyldodeca-2,6,10-trien-1-yl]-1lambda(5)-quinolin-3(4H)-one + NAD(P)+ + H2O | several | 1.14.13.222 | - | -
RXN-17420 | 2-methyl-1-oxo-4-[(2E,6E)-3,7,11-trimethyldodeca-2,6,10-trien-1-yl]-1lambda(5)-quinolin-3-olate + NAD + H2O <=> 4-hydroxy-2-methyl-1-oxo-4-[(2E,6E)-3,7,11-trimethyldodeca-2,6,10-trien-1-yl]-1lambda(5)-quinolin-3(4H)-one + NADH + H+ | several | 1.1.1.394 | - | -
NADH:4-nitroquinoline-N-oxide oxidoreductase | 4-Hydroxyaminoquinoline N-oxide + 2 NAD(P)+ + H2O <=> 4-Nitroquinoline 1-oxide + 2 NADH-P-OR-NOP + 2 H+ | several | 1.7.1.9 | - | -
4-aminobenzoate,NADH:oxygen oxidoreductase (1-hydroxylating, | NADH-P-OR-NOP + O2 + ABEE + 2 H+ => CO2 + p-Aminophenol + NAD(P)+ + H2O | several | 1.14.13.27 | - | -
NADH:N-hydroxy-2-acetamidofluorene N-oxidoreductase | 2-Acetamidofluorene + NAD(P)+ + H2O <=> N-Hydroxy-2-acetamidofluorene + NADH-P-OR-NOP + H+ | several | 1.7.1.12 | - | -
RXN-14690 | 2 NADH-P-OR-NOP + O2 + 2 H+ => 2 NAD(P)+ + 2 H2O | several | 1.6.3.2 | - | -
RXN-16333 | 2 e- + NAD(P)+ + H+ => NADH-P-OR-NOP | several | - | - | -
NAD(P)H2:protein-disulfide oxidoreductase | NADH-P-OR-NOP + H+ + Protein-Ox-Disulfides => NAD(P)+ + Protein-Red-Disulfides | several | 1.8.1.8 | - | -
D-xylose reductase | NAD(P)+ + Xylitol <=> (+)-xylose + NADH-P-OR-NOP + H+ | several | 1.1.1.307 | - | -
RXN-14503 | (+)-xylose <=> Xylose | several | - | - | -
5,6,7,8-tetrahydropteridine:NADH+ oxidoreductase | Dihydropteridine + NADH-P-OR-NOP + H+ => Tetrahydropteridine + NAD(P)+ | several | 1.5.1.34 | - | -
cis-1,2-Dihydroxy-4-methylcyclohexa-3,5-diene-1-carboxylate:NAD+ | 4-Methylcyclohexa-3,5-diene-1,2-cis-diol-1-carboxylic acid + NAD(P)+ <=> 4-Methylcatechol + CO2 + NADH-P-OR-NOP | several | 1.3.1.67 | - | -
RXN-16798 | 4-Nitrotoluene + NADH + O2 <=> 4-Methylcatechol + NAD + Nitrite | several | 1.14.12.23 | - | 21602392
RXN0-6954 | 6 e- + Nitrite + 8 H+ => NH3 + 2 H2O | several | - | - | -
RXN-13583 | 4 e- + Nitrite + 5 H+ => Hydroxylamine + H2O | several | - | - | -
RXN-15861 | 2 e- + Hydroxylamine + 3 H+ => NH3 + H2O | several | - | - | -
L-Asparagine:hydroxylamine gamma-aspartyltransferase | L-Asparagine + Hydroxylamine + H+ <=> NH3 + L-Aspartylhydroxamate | several | 2.3.2.7 | - | -
Hydroxylamine:oxygen oxidoreductase | Hydroxylamine + O2 => Nitrite + H+ + H2O | several | 1.7.3.6 | - | -
RXN0-6954 | 6 e- + Nitrite + 8 H+ => NH3 + 2 H2O | several | - | - | -
RXN-13576 | e- + Nitrite + 2 H+ => NO + H2O | several | - | - | -
RXN-13579 | 2 e- + 2 NO + 2 H+ => Nitrous oxide + H2O | several | - | - | -
RXN-13581 | 2 e- + Nitrous oxide + 2 H+ => N2 + H2O | several | - | - | -
RXN-13584 | 4 e- + N2 + 4 H+ => Hydrazine | several | - | - | -
hydroxylamine:acceptor oxidoreductase | NH3 + Hydroxylamine <=> Hydrazine + H+ + H2O | several | - | - | -
RXN-19345 | 40 ATP + N2 + 12 Reduced-ferredoxins + 40 H2O => 40 ADP + 2 NH3 + 3 H2 + 12 Oxidized-ferredoxins + 28 H+ + 40 Phosphate | several | 1.18.6.2 | - | -
carbon monoxide dehydrogenase complex | CO + H2O <=> CO2 + H2 | several | - | - | -
bound hydrogenase | H2 + Menaquinones <=> MQH2 | several | 1.12.5.1 | - | -
cytochrome aa3-600 oxidase | 2 MQH2 + O2 => 2 Menaquinones + 2 H2O | several | 7.1.1.5 | - | 20351111, 7575098, 8388393
TRANS-RXN0-234 | 2 e- + Menaquinones + 2 H+ => MQH2 | several | - | - | -
RXN-16471 | MQH2 + Nitrate => Menaquinones + Nitrite + H2O | several | 1.7.5.1 | - | -
TRANS-RXN0-234 | 2 e- + Menaquinones + 2 H+ => MQH2 | several | - | - | -
RXN-20076 | PY N-oxide + MQH2 => Menaquinones + H+ + Pyridine + H2O | several | 1.8.5.3 | - | -
RXN0-5388 | Menaquinones + NADH + H+ => MQH2 + NAD | several | - | - | -
menaquinol-cytochrome c reductase | 2 Cytochromes-C-Oxidized + MQH2 => 2 A-REDUCED-TORY-PROTEIN + Menaquinones + 2 H+ | several | 7.1.1.8 | - | 9535866
L-galactonolactone dehydrogenase | L-Galactono-1,4-lactone + 4 Cytochromes-C-Oxidized <=> 4 A-REDUCED-TORY-PROTEIN + Dehydroascorbate + 4 H+ | several | 1.3.2.3 | - | -
TMAO reductase | 2 A-REDUCED-TORY-PROTEIN + 3 H+ + (CH3)3NO => 2 Cytochromes-C-Oxidized + (CH3)3N + H2O | several | 1.7.2.3 | - | -
RXN-15987 | Cytochromes-C-Oxidized + e- => A-REDUCED-TORY-PROTEIN | several | - | - | -
lupanine 17-hydroxylase (cytochrome c) | Lupanine + 2 Cytochromes-C-Oxidized + H2O <=> 17-Hydroxylupanine + 2 A-REDUCED-TORY-PROTEIN + 2 H+ | several | 1.17.2.2 | - | -
apocytochrome c peroxidase | 2 A-REDUCED-TORY-PROTEIN + H2O2 + 2 H+ => 2 Cytochromes-C-Oxidized + 2 H2O | several | 1.11.1.5 | - | -
RXN-15815 | Cytochromes-C-Oxidized + e- => A-REDUCED-TORY-PROTEIN | several | - | - | -
D-mannitol:ferricytochrome-c 2-oxidoreductase | 2 Cytochromes-C-Oxidized + D-Mannitol <=> D-Fructose + 2 A-REDUCED-TORY-PROTEIN + 2 H+ | several | 1.1.2.2 | - | -
D-Mannitol:NAD+ 2-oxidoreductase | an oxidized electron carrier + D-Fructose <=> 5-Dehydro-D-fructose + A(H2) | several | 1.1.99.11 | - | -
L-sorbose:(acceptor) 5-oxidoreductase | an oxidized electron carrier + (3S,4R,5S)-1,3,4,5,6-pentahydroxyhexan-2-one <=> 5-Dehydro-D-fructose + A(H2) | several | 1.1.99.12 | - | -
L-Sorbose:NADP+ 5-oxidoreductase | (3S,4R,5S)-1,3,4,5,6-pentahydroxyhexan-2-one + NADP <=> 5-Dehydro-D-fructose + NADPH + H+ | several | 1.1.1.123 | - | -
D-Mannitol:NAD+ 2-oxidoreductase | D-Fructose + NADP <=> 5-Dehydro-D-fructose + NADPH + H+ | several | 1.1.1.124 | - | -
steroid 9alpha-hydroxylase | A(H2) + O2 + Pregna-4,9(11)-diene-3,20-dione => 9,11alpha-Epoxypregn-4-ene-3,20-dione + an oxidized electron carrier + H2O | several | 1.14.99.24 | - | -
spermidine dehydrogenase | an oxidized electron carrier + Spermidine + H2O <=> 4-Aminobutanal + 1,3-Propanediamine + A(H2) | several | 1.5.99.6 | - | -
4-Aminobutyraldehyde:NAD+ oxidoreductase | 4-Aminobutanal + NADP + H2O <=> GABA + NADPH + 2 H+ | several | - | - | -
1-pyrroline dehydrogenase | 1-Pyrroline + NAD + 2 H2O <=> GABA + NADH + 2 H+ | several | - | - | -
late4-aminobutyrate--glyoxy transaminase | GABA + Glyoxalate <=> Glycine + 4-Oxobutanoate | several | 2.6.1.96 | - | 12859897, 19264755, 19470656
HCN synthase | 2 an oxidized electron carrier + Glycine => CO2 + 2 A(H2) + HCN | several | 1.4.99.5 | - | -
UDPglucose:gibberellin 2-O-beta-D-glucosyltransferase | UDP-glucose + A(H2) + Gibberellin => an oxidized electron carrier + Gibberellin 2-O-beta-D-glucoside + H+ + UDP | several | 2.4.1.176 | - | -
2-MEBUCOA-FAD-RXN | 2-Methylbutyryl-CoA + an oxidized electron carrier <=> Tiglyl-CoA + A(H2) | several | 1.3.99.12 | - | 6401712
3-hydroxyisovaleryl-CoA hydratase | Tiglyl-CoA + H2O => 3-Hydroxyisovaleryl-CoA | several | 4.2.1.17 | - | 9748275, 20660314
RXN-19918 | (2S)-2-[(E)-[(2S)-2-amino-3-(4-hydroxyphenyl)propylidene]amino]-3-(4-hydroxyphenyl)propanal + 2 A(H2) => 2 an oxidized electron carrier + 4-{[(2S,5S)-5-[(4-hydroxyphenyl)methyl] piperazin-2-yl]methyl}phenol + H2O | several | - | - | 23281040
RXN-16895 | an oxidized electron carrier + tirandamycin F <=> tirandamycin D + A(H2) | several | - | - | -
2-hydroxypyridine 5-monooxygenase | 2-Pyridone + A(H2) + O2 => 2,5-Dihydroxypyridine + an oxidized electron carrier + H2O | several | 1.14.99.26 | - | -
(S)-2-hydroxyglutarate:(acceptor) 2-oxidoreductase | an oxidized electron carrier + (S)-2-Hydroxyglutarate <=> 2-Oxoglutarate + A(H2) | several | 1.1.99.2 | - | -
RXN-17554 | 2-Oxoglutarate + (2S)-2,4-diaminopentanedioate <=> 4-amino-2-oxo-pentanedioate + L-Glutamate | several | 2.6.1.8 | - | -
L-glutamate 2,3-aminomutase | L-Glutamate <=> Isoglutamate | several | 5.4.3.9 | - | -
RXN-974 | 2-Oxoglutarate + L-Serine <=> L-Glutamate + Hydroxypyruvate | several | - | - | -
L-Glutamate:histamine ligase | ATP + L-Glutamate + Histamine => ADP + N(alpha)-gamma-L-Glutamylhistamine + H+ + Phosphate | several | 6.3.2.18 | - | -
L-2-Aminohexanoate:2-oxoglutarate aminotransferase | 2-Oxoglutarate + L-Norleucine <=> 2-Oxohexanoate + L-Glutamate | several | 2.6.1.67 | - | -
RXN-17514 | GDP-4-dehydro-D-rhamnose + L-Glutamate <=> 2-Oxoglutarate + NH3 + GDP-4-dehydro-3,6-dideoxy-alpha-D-mannose | several | 4.2.1.168 | - | -
2-Hydroxy-3-oxoadipate glyoxylate-lyase (carboxylating) | 2-Oxoglutarate + Glyoxalate + H+ <=> CO2 + 2-Hydroxy-3-oxoadipate | several | 2.2.1.5 | - | -
RXN-12910 | 2-Hydroxy-3-oxoadipate + H+ => CO2 + 5-hydroxy-4-oxopentanoate | several | - | - | -
RXN-19825 | 2-Oxoglutarate + (2S)-2-amino-4-{[(1S)-1-carboxy-2-(1H-imidazol-4-yl)ethyl]amino}butanoate + NADPH + H+ => pseudopaline + NADP + H2O | several | - | - | 29618515
RXN-18739 | 2-Oxoglutarate + 1-methyl-dAMP + O2 => CO2 + dAMP + Formaldehyde + Succinate | several | 1.14.11.33 | - | -
2'-Deoxyadenosine 5'-monophosphate phosphohydrolase | dAMP + H2O => Deoxyadenosine + Phosphate | several | 3.1.3.89 | - | 15489502
RXN-14099 | Deoxyadenosine + UTP <=> dAMP + H+ + UDP | several | 2.7.1.74 | - | -
RXN-15140 | 2 Hydrogen oxide + Deoxyadenosine => 2'-deoxyisoguanosine + H2O | several | - | - | 8841637
Formaldehyde:formaldehyde oxidoreductase | 2 Formaldehyde + H2O => Formate + Methanol + H+ | several | 1.2.98.1 | - | -
N-Formyl-L-aspartate amidohydrolase | N-Formyl-L-aspartate + H2O <=> Formate + L-Aspartate | several | 3.5.1.8 | - | -
ATP:formate phosphotransferase | ATP + Formate <=> ADP + Formyl phosphate | several | 2.7.2.6 | - | -
dihydrofolate formyltransferase | ATP + DIHYDROFOLATE-GLU-N + Formate => 10-FORMYL-DIHYDROFOLATE-GLU-N + ADP + Phosphate | several | 6.3.4.17 | - | -
N-benzylformamide amidohydrolase | N-Benzylformamide + H2O <=> Benzylamine + Formate | several | 3.5.1.91 | - | -
RXN-18951 | Benzylamine + O2 + H2O => NH3 + Benzaldehyde + H2O2 | several | 1.4.3.13 | - | -
2-hydroxy-1,2-diphenylethanone benzaldehyde-lyase | Benzoin <=> 2 Benzaldehyde | several | 4.1.2.38 | - | -
aryl-aldehyde:oxygen oxidoreductase | Benzaldehyde + O2 + H2O => Benzoate + H2O2 + H+ | several | 1.2.3.9 | - | -
RXN-19913 | ATP + Benzoate + NADPH + H+ => AMP + Benzaldehyde + NADP + PPi | several | 1.2.1.30 | - | -
benzoate,NADPH:oxygen oxidoreductase(4-hydroxylating) | Benzoate + O2 + Red-NADPH-Hemoprotein-Reductases => 4-Hydroxybenzoate + Flavin + H2O | several | 1.14.14.92 | - | -
4-Hydroxybenzoate carboxy-lyase | 4-Hydroxybenzoate + H+ => CO2 + Phenol | several | 4.1.1.61 | - | -
RXN-17504 | FADH2 + O2 + Phenol => Catechol + FAD + H+ + H2O | several | 1.14.14.20 | - | -
2,3-Dihydroxybenzoate carboxy-lyase | 2,3-Dihydroxybenzoate + H+ <=> CO2 + Catechol | several | 4.1.1.46 | - | -
Catechol:oxygen oxidoreductase (dimerizing) | 4 Catechol + 3 O2 => 2 Dibenzo[1,4]dioxin-2,3-dione + 6 H2O | several | 1.1.3.14 | - | -
RXN-17503 | NADH + O2 + Phenol + H+ => Catechol + NAD + H2O | several | 1.14.13.244 | - | -
L-Tyrosine phenol-lyase (deaminating) | L-Tyrosine + H2O <=> NH3 + Phenol + Pyruvate | several | 4.1.99.2 | - | -
S-Adenosyl-L-methionine:phenol O-methyltransferase | Phenol + S-Adenosyl-L-methionine => S-Adenosyl-homocysteine + Anisole + H+ | several | 2.1.1.25 | - | -
RXN-17570 | NADH + O2 + Phenol + H+ => Quinol + NAD + H2O | several | - | - | 12637544
Gentisate carboxy-lyase | Gentisate + H+ <=> CO2 + Quinol | several | 4.1.1.62 | - | -
RXN-19775 | H2O2 + Quinol <=> Chinone + 2 H2O | several | - | - | -
UDP-glucose:hydroquinone-O-b-D-glucosyltransferase | UDP-glucose + Quinol => Ursin + H+ + UDP | several | 2.4.1.218 | - | -
rxn06893 | Cl- + Quinol + Oxidized glutathione + H+ <=> Chloroquinol + 2 GSH | several | - | - | 10542173
RXN-19922 | GSH + S-Adenosyl-L-methionine => S-Adenosyl-homocysteine + H+ + S-Methyl GSH | several | - | - | -
RXN-19608 | S-Methyl GSH + H2O => S-methyl-L-cysteinylglycine + L-Glutamate | several | 3.4.19.13 | - | 21447318
RXN-19482 | ATP + L-Glutamate + ACP => AMP + L-glutamyl-glutamyl-carrier-proteins + PPi | several | - | - | -
N-acyl-D-glutamate deacylase | CPD-198 + H2O <=> L-Glutamate + Long-Chain-Fatty-Acids | several | 3.5.1.55 | - | -
PAT | 2-Oxoglutarate + Putrescine <=> 1-Pyrroline + L-Glutamate + H2O | several | 2.6.1.82 | - | -
RXN-14469 | 2-Oxoglutarate + (2S,3S)-2-amino-3-phenylbutanoate <=> (3S)-2-oxo-3-phenylbutanoate + L-Glutamate | several | 2.6.1.107 | - | 19731276
CofF protein | ATP + L-Glutamate + coenzyme F420-2 => ADP + coenzyme alpha-F420-3 + H+ + Phosphate | several | 6.3.2.32 | - | -
RXN-19485 | ATP + ACP + L-Glutamate => AMP + L-glutamyl-AmbE + PPi | several | - | - | -
tetrahydromethanopterin glutamate lyase (ATP) | ATP + L-Glutamate + H4MPT => ADP + tetrahydrosarcinapterin + H+ + Phosphate | several | 6.3.2.33 | - | 12909715
RXN0-6726 | ATP + L-Glutamate + a [protein] C-terminal L-glutamate => ADP + CPD0-2471 + H+ + Phosphate | several | - | - | -
L-Glutamate:oxygen oxidoreductase (deaminating) | L-Glutamate + O2 + H2O => 2-Oxoglutarate + NH3 + H2O2 | several | 1.4.3.11 | - | -
RXN-18738 | 2-Oxoglutarate + O2 + an N3-methylcytosine in DNA => CO2 + Cytidine-In-Single-Stranded-DNAs + Formaldehyde + H+ + Succinate | several | 1.14.11.33 | - | -
DNA[cytosine-N4]methyltransferase | Cytidine-In-Single-Stranded-DNAs + S-Adenosyl-L-methionine => S-Adenosyl-homocysteine + DNA-N4-Methylcytosine + H+ | several | 2.1.1.113 | - | -
DNA (cytosine-5-)-methyltransferase | Cytidine-In-Single-Stranded-DNAs + S-Adenosyl-L-methionine => 5-Methylcytosine-DNA + S-Adenosyl-homocysteine + H+ | several | 2.1.1.37 | - | -
RXN-9559 | 4-hydroxy-5-methyl-3-2H-furanone + Formaldehyde => (2E)-ethylidene-4-hydroxy-5-methyl-3(2H)-furanone + H2O | several | - | - | 17636940
N,N-Dimethylaniline-N-oxide formaldehyde-lyase | N,N-Dimethylaniline N-oxide <=> Formaldehyde + N-Methylaniline | several | 4.1.2.24 | - | -
Bromochloromethane halidohydrolase | Bromochloromethane + H2O <=> HBr + Cl- + Formaldehyde + 2 H+ | several | 3.8.1.1 | - | -
RXN-19063 | 4-Hydroxybenzoate + 2 HBr + 2 NADPH + 2 O2 + 5 H+ => CO2 + 2,4-Dibromophenol + 2 NADP + 4 H2O | several | 1.14.19.55 | - | -
RXN-19114 | Protocatechuate + 2 HBr + 2 NADPH + 2 O2 + 5 H+ => CO2 + 3,5-dibromobenzene-1,2-diol + 2 NADP + 4 H2O | several | 1.14.19.55 | - | -
RXN-19072 | 3 HBr + Bmp1-pyrrole-2-carboxylate + 3 FADH2 + 3 O2 => Bmp1-tribromopyrrole-2-carboxylate + 3 FAD + 6 H2O | several | 1.14.19.57 | - | -
RXN-14684 | Cl- + 7-hydroxy-3-{[4-hydroxy-3-(3-methylbut-2-en-1-yl)benzoyl]amino}-2-oxo-2H-chromen-4-olate + FADH2 + O2 => Chlorobiocic acid + FAD + 2 H2O | several | - | - | 12670542
s-triazine hydrolase | Deethylatrazine + H2O <=> Cl- + 2-hydroxy-4-isopropylamino-6-amino-s-triazine + H+ | several | - | - | -
3-chloro-L-alanine chloride-lyase (adding thioglycolate, S-carboxymethyl-L-cysteine-forming) | 3-Chloro-D-alanine + Thioglycolate <=> Cl- + (2R)-2-ammonio-3-[(carboxylatomethyl)sulfanyl]propanoate + H+ | several | 4.5.1.5 | - | -
RXN-19634 | Cl- + D-Tryptophan + FADH2 + O2 => (2R)-2-ammonio-3-(6-chloro-1H-indol-3-yl)propanoate + FAD + 2 H2O | several | 1.14.19.59 | - | -
tryptophan 5-halogenase | Cl- + FADH2 + O2 + L-Tryptophan => (2S)-2-ammonio-3-(5-chloro-1H-indol-3-yl)propanoate + FAD + 2 H2O | several | 1.14.19.58 | - | -
RXN-15397 | Cl- + FADH2 + O2 + (S)-beta-tyrosyl-[SgcC2] => FAD + (3S)-3-amino-3-(3-chloro-4-hydroxyphenyl)propanoyl-[peptidyl-carrier protein SgcC2] + 2 H2O | several | - | - | -
RXN-15398 | FADH2 + O2 + (3S)-3-amino-3-(3-chloro-4-hydroxyphenyl)propanoyl-[peptidyl-carrier protein SgcC2] => FAD + H+ + (3S)-3-amino-3-(3-chloro-4,5-dihydroxyphenyl)propanoyl-[peptidyl-carrier protein SgcC2] + H2O | several | 1.14.14.15 | - | -
RXN-19538 | 2-Oxoglutarate + Cl- + L-Threonyl-Threonyl-Carrier-Proteins + O2 + H+ => 4-Cl-L-Threonyl-PCP + CO2 + Succinate + H2O | several | 1.14.20.15 | - | 16002467
O-succinylhomoserine lyase (methanethiol) | MTTL + O-Succinyl-L-homoserine <=> L-Methionine + H+ + Succinate | several | 2.5.1.48 | - | -
L-Methionine racemase | L-Methionine <=> D-Methionine | several | 5.1.1.2 | - | -
D-Methionine:pyruvate aminotransferase | D-Methionine + Pyruvate <=> 4-methylthio 2-oxobutyrate + L-Alanine | several | 2.6.1.41 | - | -
L-Methionine:glyoxylate aminotransferase | Glyoxalate + L-Methionine <=> 4-methylthio 2-oxobutyrate + Glycine | several | 2.6.1.73 | - | -
2-keto-4-methylthiobutyrate transamination | 2-Oxoglutarate + L-Methionine <=> 4-methylthio 2-oxobutyrate + L-Glutamate | several | 2.6.1.88 | - | -
RXN-18512 | 3 an oxidized electron carrier + FMN + L-Glutamate + O2 + H2O => 2-Oxoglutarate + CO2 + 1-(8-amino-7-methyl-2,4-dioxo-2H-benzo[g]pteridin-3-id-10(4H)-yl)-1-deoxy-5-O-phosphonato-D-ribitol + 3 A(H2) + H+ | several | 2.6.1.114 | - | -
RXN-18737 | 2-Oxoglutarate + O2 + an N1-methyladenine in DNA => CO2 + DNA with A-GO mismatch + Formaldehyde + Succinate | several | 1.14.11.33 | - | -
DNA-4,6-diamino-5-formamidopyrimidine 8-C,9-N-lyase (cyclizing | DNA-46-Diamino-5-Formamidopyrimidine <=> DNA with A-GO mismatch + H2O | several | 4.3.2.4 | - | -
RXN-17812 | 2-Oxoglutarate + DNA containing N6-methyladenine + O2 <=> CO2 + DNA with A-GO mismatch + Formaldehyde + Succinate | several | 1.14.11.51 | - | -
modification methylase | DNA with A-GO mismatch + S-Adenosyl-L-methionine => S-Adenosyl-homocysteine + DNA containing N6-methyladenine + H+ | several | 2.1.1.72 | - | -